4-aminobutanoate degradation V in an organism or community that the file does not name
Subsystem of 376_genome (pavan-kumar-s/community_modelling), a genome-scale metabolic model of an organism or community that the file does not name. It holds 7 reactions and 5 genes.

- H2O + NAD + L-Glutamate ⇌ H+ + NADH + 2-Oxoglutarate + NH3 in the cytosol. L-Glutamate:NAD+ oxidoreductase (deaminating) (EC 1.4.1.3), encoded by NODE_7_126439_127770 or NODE_7_111511_112839.
- 2 NADH + Crotonyl-CoA + 2 Oxidizedferredoxin → 2 NAD + Butyryl-CoA + 2 Reducedferredoxin in the cytosol. Butyryl-CoA dehydrogenase (Etf complex) (EC 1.3.1.109), encoded by NODE_5_59115_58114.
- Acetate + Butyryl-CoA ⇌ Acetyl-CoA + Butyrate in the cytosol. Butanoyl-CoA:acetate CoA-transferase (EC 2.8.3.1, 2.8.3.8), encoded by NODE_3_451349_450504 or NODE_8_178534_177695.
- Acetate + Acetoacetyl-CoA ⇌ Acetyl-CoA + Acetoacetate in the cytosol. Acetoacetyl-CoA:acetate CoA-transferase (EC 2.8.3.1, 2.8.3.8), encoded by NODE_3_451349_450504 or NODE_8_178534_177695.
- H+ + Acetyl-CoA + 3-Hydroxy-5-oxohexanoate ⇌ Acetate + 3-Hydroxy-5-oxohexanoyl-CoA in the cytosol. 3-hydroxy-5-oxohexanoyl-CoA:acetate CoA-transferase (EC 2.8.3.1, 2.8.3.8), encoded by NODE_3_451349_450504 or NODE_8_178534_177695.
- Acetate + Acyl-CoA → H+ + Acetyl-CoA + Alkanate in the cytosol. Acyl-CoA:acetate CoA-transferase (EC 2.8.3.1, 2.8.3.8), encoded by NODE_3_451349_450504 or NODE_8_178534_177695.
- Acetyl-CoA + Hexanoate ⇌ Acetate + Hexanoyl-CoA in the cytosol. Acetyl-CoA:hexanoate-CoA transferase (EC 2.8.3.1, 2.8.3.8), encoded by NODE_3_451349_450504 or NODE_8_178534_177695.

Genes: NODE_7_126439_127770, NODE_7_111511_112839, NODE_3_451349_450504, NODE_8_178534_177695, NODE_5_59115_58114